divinyl ether biosynthesis I in an organism or community that the file does not name
Subsystem of metaCyc (sthiele/pyasp), a genome-scale metabolic model of an organism or community that the file does not name. It holds 4 reactions.
The model file names no subsystems; reactions are grouped by the subsystem or pathway that their identifiers have in BiGG, VMH, KEGG or MetaCyc, so a group may be only a fragment of its pathway.

1. Linoleate:oxygen 9-oxidoreductase (RXN-8495)
   linoleate: C18H31O2 + oxygen: O2 <-> 9-HPOD: C18H31O4  (CCO-CYTOSOL)

2. (8E)-9-[(1E,3E)-nona-1,3-dien-1-yloxy]non-8-enoate synthase (RXN-8496)
   9-HPOD: C18H31O4 <-> colneleate: C18H29O3 + H2O: H2O  (CCO-CYTOSOL)

3. rxn07657 (RXN-8498)
   9-HPOT: C18H29O4 <-> colnelenate: C18H27O3 + H2O: H2O  (CCO-CYTOSOL)

4. rxn07654 (RXN-8497)
   alpha-linolenate: C18H29O2 + oxygen: O2 <-> 9-HPOT: C18H29O4  (CCO-CYTOSOL)